L-methionine biosynthesis II (plants) in an organism or community that the file does not name
Subsystem of filtered-Reactions.tbl (DriesClose/Validation-PaRMMoSaHN), a genome-scale metabolic model of an organism or community that the file does not name. It holds 10 reactions and 3 genes.

- ATP + L-Homoserine -> H+ + ADP + O-Phospho-L-homoserine in the cytosol. ATP:L-homoserine O-phosphotransferase (EC 2.7.1.39), encoded by HFBJIN_07225.
- O-Phospho-L-homoserine + Selenocysteine -> Phosphate + Selenocystathionine in the cytosol. O-phosphorylhomoserine:selenocysteine Se-(3-amino-3-carboxypropyl)transferase (EC 2.5.1.48), encoded by HFBJIN_01360 or HFBJIN_03410.
- Selenocysteine + O-Acetylhomoserine <-> H+ + Acetate + Selenocystathionine in the cytosol. O-Acetylhomoserine succinate-lyase (adding cysteine) (EC 2.5.1.48), encoded by HFBJIN_01360 or HFBJIN_03410.
- O-Acetyl-L-homoserine + L-Cysteine <-> H+ + Acetate + Cystathionine in the cytosol. O-Acetyl-L-homoserine succinate-lyase (adding cysteine) (EC 2.5.1.48), encoded by HFBJIN_01360 or HFBJIN_03410.
- H+ + Succinate + Cystathionine <-> L-Cysteine + O-Succinyl-L-homoserine in the cytosol. O-Succinyl-L-homoserine succinate-lyase (adding cysteine) (EC 2.5.1.48), encoded by HFBJIN_01360 or HFBJIN_03410.
- L-Cysteine + O-Succinyl-L-homoserine <-> H+ + Succinate + (2R)-2-azaniumyl-4-{[(2R)-2-azaniumyl-2-carboxylatoethyl]sulfanyl}butanoate in the cytosol. O-Succinyl-L-homoserine succinate-lyase (adding cysteine) (EC 2.5.1.48), encoded by HFBJIN_01360 or HFBJIN_03410.
- Selenocysteine + O-Succinylhomoserine <-> H+ + Succinate + Selenocystathionine in the cytosol. O4-succinyl-L-homoserine:L-selenocysteine Se-(3-amino-3-carboxypropyl)transferase (EC 2.5.1.48), encoded by HFBJIN_01360 or HFBJIN_03410.
- H2S + O-Succinyl-L-homoserine <-> Succinate + Homocysteine in the cytosol. O4-succinyl-L-homoserine:hydrogen sulfide S-(3-amino-3-carboxypropyl)transferase (EC 2.5.1.48), encoded by HFBJIN_01360 or HFBJIN_03410.
- Selenocysteine + O-Phosphorylhomoserine <-> Phosphate + H+ + Selenocystathionine in the cytosol. O-phosphorylhomoserine:selenocysteine Se-(3-amino-3-carboxypropyl)transferase (EC 2.5.1.48), encoded by HFBJIN_01360 or HFBJIN_03410.
- MTTL + O-Succinyl-L-homoserine -> H+ + L-Methionine + Succinate in the cytosol. O-succinylhomoserine lyase (methanethiol) (EC 2.5.1.48), encoded by HFBJIN_01360 or HFBJIN_03410.